Pyrimidine catabolism in Veillonella atypica ACS-049-V-Sch6
Subsystem of AGORA 1.03 Veillonella atypica ACS-049-V-Sch6, a genome-scale metabolic model of Veillonella atypica ACS-049-V-Sch6. It holds 13 reactions and 9 genes.

1. DCMP Deaminase (DCMPDA), EC 3.5.4.12
   dCMP + H2O + H+ <-> dUMP + Ammonium  (cytosol)
   Genes: g.3463.peg.474

2. 5-Nucleotidase (dUMP) (NTD1), EC 3.1.3.5, 3.1.3.89
   dUMP + H2O -> Deoxyuridine + phosphate  (cytosol)
   Genes: g.3463.peg.1285

3. dCTP aminohydrolase (dUMP-forming) (DCTPAH)
   dCTP + 2 H2O -> dUMP + Ammonium + Diphosphate  (cytosol)
   Genes: g.3463.peg.598

4. Deoxycytidine Deaminase (DCYTD), EC 3.5.4.5
   Deoxycytidine + H2O + H+ -> Deoxyuridine + Ammonium  (cytosol)
   Genes: g.3463.peg.598 or g.3463.peg.1253

5. Dihydropyrimidinase (5, 6-Dihydrouracil) (DHPM1), EC 3.5.2.2
   5,6-dihydrouracil + H2O -> N-carbamoyl-beta-alaninate + H+  (cytosol)
   Genes: g.3463.peg.1660

6. Dihydropyrimidinase (Dihydrothymine) (DHPM2), EC 3.5.2.2
   5,6-dihydrothymine + H2O -> 3-Ureidoisobutyrate + H+  (cytosol)
   Genes: g.3463.peg.1660

7. DUTP Diphosphatase (DUTPDP), EC 3.6.1.-, 3.6.1.23, 3.6.1.9
   dUTP + H2O -> dUMP + H+ + Diphosphate  (cytosol)
   Genes: g.3463.peg.754 or (g.3463.peg.1465 or g.3463.peg.200)

8. 5-Nucleotidase (UMP) (NTD2), EC 3.1.3.5
   H2O + UMP -> phosphate + Uridine  (cytosol)

9. Pyrimidine-Nucleoside Phosphorylase (Uracil) (PYNP2r), EC 2.4.2.2, 2.4.2.3
   phosphate + Uridine <-> alpha-D-Ribose 1-phosphate + uracil  (cytosol)
   Genes: g.3463.peg.723

10. pyrimidine nucleoside phosphorylase cytosine (PYNP1r)
   cytosine + alpha-D-Ribose 1-phosphate <-> Cytidine + phosphate  (cytosol)
   Genes: g.3463.peg.723

11. Cytidine Deaminase (CYTD), EC 3.5.4.5
   Cytidine + H2O + H+ -> Ammonium + Uridine  (cytosol)
   Genes: g.3463.peg.598 or g.3463.peg.1253

12. 5-Nucleotidase (CMP) (NTD4), EC 3.1.3.5, 3.1.3.91
   CMP + H2O -> Cytidine + phosphate  (cytosol)

13. 5-Nucleotidase (dTMP) (NTD5), EC 3.1.3.35, 3.1.3.5, 3.1.3.89
   dTMP + H2O -> phosphate + Thymidine  (cytosol)